O-Antigen nucleotide sugar biosynthesis - Cutibacterium acnes KPA171202
KEGG pathway pac00541
Organism: Cutibacterium acnes KPA171202 (Prokaryotes > Bacteria > Actinomycetota > Cutibacterium)
Derived from the reference map by orthology, which does not show that the pathway is active here.
Class: Metabolism > Glycan biosynthesis and metabolism

Reactions
- UDP-glucose => UDP-glucuronate. UDP-glucose + H2O + 2 NAD+ <=> UDP-glucuronate + 2 NADH + 2 H+ (R00286, EC 1.1.1.22). Catalysed by UDPglucose 6-dehydrogenase: PPA0593.
- D-Glucose 1-phosphate => dTDP-glucose. dTTP + D-Glucose 1-phosphate <=> Diphosphate + dTDP-glucose (R02328, EC 2.7.7.24). Catalysed by glucose-1-phosphate thymidylyltransferase: PPA2288.
- UDP-2-acetamido-3-amino-2,3-dideoxy-alpha-D-glucuronate => UDP-2,3-diacetamido-2,3-dideoxy-alpha-D-glucuronate. Acetyl-CoA + UDP-2-acetamido-3-amino-2,3-dideoxy-alpha-D-glucuronate <=> CoA + UDP-2,3-diacetamido-2,3-dideoxy-alpha-D-glucuronate (R10100, EC 2.3.1.201). Catalysed by UDP-2-acetamido-3-amino-2,3-dideoxy-glucuronate N-acetyltransferase: PPA0134.
- UDP-N-acetyl-alpha-D-glucosamine <=> UDP-N-acetyl-D-mannosamine (R00420, EC 5.1.3.14). Catalysed by UDP-N-acetylglucosamine 2-epimerase (non-hydrolysing): PPA0148.
- D-Mannose 1-phosphate <=> GDP-mannose. GTP + D-Mannose 1-phosphate <=> Diphosphate + GDP-mannose (R00885, EC 2.7.7.13). Catalysed by mannose-1-phosphate guanylyltransferase: PPA1696.
- D-Glucose 1-phosphate <=> UDP-glucose. UTP + D-Glucose 1-phosphate <=> Diphosphate + UDP-glucose (R00289, EC 2.7.7.9). Catalysed by UTP--glucose-1-phosphate uridylyltransferase: PPA0489.
- N-Acetyl-alpha-D-glucosamine 1-phosphate => UDP-N-acetyl-alpha-D-glucosamine. UTP + N-Acetyl-alpha-D-glucosamine 1-phosphate <=> Diphosphate + UDP-N-acetyl-alpha-D-glucosamine (R00416, EC 2.7.7.23). Catalysed by bifunctional UDP-N-acetylglucosamine pyrophosphorylase / glucosamine-1-phosphate N-acetyltransferase: PPA0530.

Other genes on the map
- PPA0069: UDP-glucose 4-epimerase [K01784; EC 5.1.3.2]
- PPA0451: phosphomannose isomerase [K01809; EC 5.3.1.8]
- PPA0008: mannose-6-phosphate isomerase [K01809; EC 5.3.1.8]
- PPA1723: phosphoglucomutase/phosphomannomutase [K01840; EC 5.4.2.8]
